tetracenomycin C biosynthesis in Diaphorobacter nitroreducens
Subsystem of Diaphorobacter-nitroreducens (paromita98/RECONSTRUCTION-OF-GENOME-SCALE-METABOLIC-MODEL), a genome-scale metabolic model of Diaphorobacter nitroreducens. It holds 3 reactions and 4 genes.

1. malonyl-CoA carboxy-lyase (acetyl-CoA-forming) (rxn00174_c0), EC 4.1.1.9
   H+ + Malonyl-CoA -> CO2 + Acetyl-CoA  (cytosol)
   Genes: NZ_CP016278_1_133138_134355

2. Methylmalonyl-CoA carboxy-lyase (rxn03674_c0), EC 4.1.1.9
   Methylmalonyl-CoA -> CO2 + Propionyl-CoA  (cytosol)
   Genes: NZ_CP016278_1_133138_134355

3. methylmalonyl-CoA carboxy-lyase (rxn15539_c0), EC 4.1.1.9
   H+ + L-methylmalonyl-CoA -> CO2 + Propionyl-CoA  (cytosol)
   Genes: NZ_CP016278_1_1070731_1069202 or NZ_CP016278_1_133138_134355 or NZ_CP016278_1_3333380_3331869 or NZ_CP016278_1_3746194_3747792

Genes: NZ_CP016278_1_133138_134355, NZ_CP016278_1_1070731_1069202, NZ_CP016278_1_3333380_3331869, NZ_CP016278_1_3746194_3747792